One subsystem of filtered-Reactions.tbl (DriesClose/Validation-PaRMMoSaHN), a genome-scale metabolic model of an organism or community that the file does not name: 3 reactions and 1 gene.

reaction | equation | compartment | EC | gene rule | PMID
L-Leucine:2-oxoglutarate aminotransferase | 2-Oxoglutarate + L-Leucine <-> L-Glutamate + 4MOP | cytosol | 2.6.1.42 | EGBHEG_18735 | -
L-Valine:2-oxoglutarate aminotransferase | 2-Oxoglutarate + L-Valine <-> L-Glutamate + 3-Methyl-2-oxobutanoate | cytosol | 2.6.1.42 | EGBHEG_18735 | -
L-Isoleucine:2-oxoglutarate aminotransferase | 2-Oxoglutarate + L-Isoleucine <-> L-Glutamate + 3MOP | cytosol | 2.6.1.42 | EGBHEG_18735 | -

Subsystem: PWY-8184